Model Exported from COBRA Toolbox (emilpaulitz/PCM): IMP synthesis
Organism: an organism or community that the file does not name
7 reactions and 7 genes.

reaction | equation | compartment | EC | gene rule | PMID
AICARTf_h: AICAR transformylase | 10-Formyltetrahydrofolate + 5-amino-1-(5-phospho-D-ribosyl)imidazole-4-carboxamide + 11.551 prot_G00571 → 5,6,7,8-Tetrahydrofolate + 5-Formamidoimidazole-4-carboxamide ribotide | chloroplast | 2.1.2.3 | ATJea_2G34090 | -
PRAGL_h: PRAM_GAR lygase | Adenosine 5-triphosphate + Glycine + 5-phospho-beta-D-ribosylaminium + 1.86004 prot_G00214 → Adenosine 5-diphosphate + Orthophosphate + H+, proton + 5-phosphoribosylglycineamide | chloroplast | 6.3.4.13 | ATJea_1G18680 | -
MTHFT_h: MTHF_nfgar formyltransferase | 10-Formyltetrahydrofolate + 5-phosphoribosylglycineamide + 0.186854 prot_G00135 → H+, proton + 5,6,7,8-Tetrahydrofolate + 5-phosphoribosyl-formylglycinamide | chloroplast | 2.1.2.2 | ATJea_1G37880 | -
FGAMAL_h: FGAM_L-glutamate amido-ligase | H2O, water + Adenosine 5-triphosphate + Glutamine + 5-phosphoribosyl-formylglycinamide + 713.717 prot_G00301 → Adenosine 5-diphosphate + Orthophosphate + Glutamate + H+, proton + 5-phosphoribosyl-N-formyl glycineamidine | chloroplast | 6.3.5.3 | ATJea_1G66630 | -
FPAL_h: 2-Formamido-5-phospo-ribosyl acetamide cyclo-ligase | Adenosine 5-triphosphate + 5-phosphoribosyl-N-formyl glycineamidine + 2.395 prot_G00696 → Adenosine 5-diphosphate + Orthophosphate + H+, proton + 5-Aminoimidazole ribonucleotide | chloroplast | 6.3.3.1 | ATJea_3G50460 | -
PIMCARCL_h: PIMCAR carboxy-lyase | 5-Aminoimidazole ribonucleotide + CO2, carbon dioxide + 0.209747 prot_G00436 → H+, proton + 5-amino-1-(5-phosphonato-D-ribosyl)imidazolium-4-carboxylate | chloroplast | 4.1.1.21 | ATJea_2G36650 | -
SAICARS_h: SAICAR synthetase | Adenosine 5-triphosphate + Aspartate + 5-amino-1-(5-phosphonato-D-ribosyl)imidazolium-4-carboxylate + 0.138602 prot_G00686 → Adenosine 5-diphosphate + Orthophosphate + 2 H+, proton + (2S)-2-[5-amino-1-(5-O-phosphonato-beta-D-ribosyl)imidazole-4-carboxamido]succinate | chloroplast | 6.3.2.6 | ATJea_3G30320 | -